# Cardiolipin Biosynthesis CL(14:0/18:1(11Z)/18:2(9Z,12Z)/22:1(13Z)) (SMP0096829, PW097852)

Organism: Drosophila melanogaster
Category: Metabolite Pathway / Metabolic

## Summary
Cardiolipin (CL) is an important component of the inner mitochondrial membrane where it constitutes about 20% of the total lipid composition. It is essential for the optimal function of numerous enzymes that are involved in mitochondrial energy metabolism (Wikipedia). Cardiolipin biosynthesis occurs mainly in the mitochondria, but there also exists an alternative synthesis route for CDP-diacylglycerol that takes place in the endoplasmic reticulum. This second route may supplement this pathway. All membrane-localized enzymes are coloured dark green in the image. First, dihydroxyacetone phosphate (or glycerone phosphate) from glycolysis is used by the cytosolic enzyme glycerol-3-phosphate dehydrogenase [NAD(+)] to synthesize sn-glycerol 3-phosphate. Second, the mitochondrial outer membrane enzyme glycerol-3-phosphate acyltransferase esterifies an acyl-group to the sn-1 position of sn-glycerol 3-phosphate to form 1-acyl-sn-glycerol 3-phosphate (lysophosphatidic acid or LPA). Third, the enzyme 1-acyl-sn-glycerol-3-phosphate acyltransferase converts LPA into phosphatidic acid (PA or 1,2-diacyl-sn-glycerol 3-phosphate) by esterifying an acyl-group to the sn-2 position of the glycerol backbone. PA is then transferred to the inner mitochondrial membrane to continue cardiolipin synthesis. Fourth, magnesium-dependent phosphatidate cytidylyltransferase catalyzes the conversion of PA into CDP-diacylglycerol. Fifth, CDP-diacylglycerol--glycerol-3-phosphate 3-phosphatidyltransferase synthesizes phosphatidylglycerophosphate (PGP). Sixth, phosphatidylglycerophosphatase and protein-tyrosine phosphatase dephosphorylates PGP to form phosphatidylglycerol (PG). Last, cardiolipin synthase catalyzes the synthesis of cardiolipin by transferring a phosphatidyl group from a second CDP-diacylglycerol to PG. It requires a divalent metal cation cofactor.

## Proteins
Phosphatidate cytidylyltransferase (CdsA-RA, B6IDT4); BcDNA.GH07066 (mino, Q9Y137); 1-acyl-sn-glycerol-3-phosphate acyltransferase (Agpat1, Q9VYJ4); Glycerol-3-phosphate dehydrogenase [NAD(+)], cytoplasmic (Gpdh, Q9VML0); CDP-diacylglycerol--glycerol-3-phosphate 3-phosphatidyltransferase (PL D, Q9VE36); Phosphatidylglycerophosphatase and protein-tyrosine phosphatase 1 (PTPMT1, Q9VCI6); Probable cardiolipin synthase (CMP-forming) (CLS, Q9VBN4)

## Metabolites
CDP-DG(14:0/18:1(11Z)); CDP-DG(18:2(9Z,12Z)/22:1(13Z)); CL(14:0/18:1(11Z)/18:2(9Z,12Z)/22:1(13Z)); Coenzyme A; Cytidine monophosphate; Cytidine triphosphate; Dihydroxyacetone phosphate; Glycerol 3-phosphate; Hydrogen Ion; LPA(14:0/0:0); NAD; NADH; PA(14:0/18:1(11Z)); PG(14:0/18:1(11Z)); PGP(14:0/18:1(11Z)); Phosphate; Pyrophosphate; Tetradecanoyl-CoA; Water; cis-Vaccenoyl-CoA

## Reactions
1. NADH + Dihydroxyacetone phosphate + Hydrogen Ion => NAD + Glycerol 3-phosphate; catalysed by Glycerol-3-phosphate dehydrogenase [NAD(+)], cytoplasmic (Gpdh)
2. Tetradecanoyl-CoA + Glycerol 3-phosphate => Coenzyme A + LPA(14:0/0:0); catalysed by BcDNA.GH07066 (mino)
3. LPA(14:0/0:0) + cis-Vaccenoyl-CoA => Coenzyme A + PA(14:0/18:1(11Z)); catalysed by 1-acyl-sn-glycerol-3-phosphate acyltransferase (Agpat1)
4. Transport: PA(14:0/18:1(11Z)) [Mitochondrial Outer Membrane] => PA(14:0/18:1(11Z)) [Mitochondrial Inner Membrane]
5. Cytidine triphosphate + PA(14:0/18:1(11Z)) => CDP-DG(14:0/18:1(11Z)) + Pyrophosphate; catalysed by Phosphatidate cytidylyltransferase (CdsA-RA); EC 2.7.7.41
6. CDP-DG(14:0/18:1(11Z)) + Glycerol 3-phosphate => Cytidine monophosphate + PGP(14:0/18:1(11Z)); catalysed by CDP-diacylglycerol--glycerol-3-phosphate 3-phosphatidyltransferase (PL D); EC 2.7.8.5
7. Water + PGP(14:0/18:1(11Z)) => Phosphate + PG(14:0/18:1(11Z)); catalysed by Phosphatidylglycerophosphatase and protein-tyrosine phosphatase 1 (PTPMT1)
8. CDP-DG(18:2(9Z,12Z)/22:1(13Z)) + PG(14:0/18:1(11Z)) => Cytidine monophosphate + CL(14:0/18:1(11Z)/18:2(9Z,12Z)/22:1(13Z)); catalysed by Probable cardiolipin synthase (CMP-forming) (CLS)

## Linked pathways
Glycolysis via Dihydroxyacetone phosphate

## References
PMID 21676256, PMID 22409430, PMID 21985965, PMID 10731132, PMID 12537568, PMID 12537572